Purine and Pyrimidine Biosynthesis in an organism or community that the file does not name
Subsystem of iJSPcarbinolicus (Fxe/biomodels), a genome-scale metabolic model of an organism or community that the file does not name. It holds 19 reactions and 17 genes.
The model file names no subsystems; reactions are grouped by the subsystem or pathway that their identifiers have in BiGG, VMH, KEGG or MetaCyc, so a group may be only a fragment of its pathway.

1. adenylosuccinate lyase, EC 4.3.2.2
   (S)-2-[5-Amino-1-(5-phospho-D-ribosyl)imidazole-4-carboxamido]succinate <-> 5-Amino-1-(5-Phospho-D-ribosyl)imidazole-4-carboxamide + Fumarate
   Genes: Pcar_2646

2. phosphoribosylaminoimidazolecarboxamide formyltransferase, EC 2.1.2.3
   10-Formyltetrahydrofolate + 5-Amino-1-(5-Phospho-D-ribosyl)imidazole-4-carboxamide <-> 5-Formamido-1-(5-phospho-D-ribosyl)imidazole-4-carboxamide + 5,6,7,8-Tetrahydrofolate
   Genes: Pcar_2232

3. IMP cyclohydrolase, EC 2.1.2.3, 3.5.4.10
   H2O + IMP C10H11N4O8P <-> 5-Formamido-1-(5-phospho-D-ribosyl)imidazole-4-carboxamide
   Genes: Pcar_2232

4. phosphoribosylglycinamide formyltransferase, EC 2.1.2.2
   10-Formyltetrahydrofolate + N1-(5-Phospho-D-ribosyl)glycinamide <-> N2-Formyl-N1-(5-phospho-D-ribosyl)glycinamide + H+ + 5,6,7,8-Tetrahydrofolate
   Genes: Pcar_1292

5. phosphoribosylformylglycinamidine synthase, EC 6.3.5.3
   ATP C10H12N5O13P3 + N2-Formyl-N1-(5-phospho-D-ribosyl)glycinamide + gln-L + H2O -> ADP C10H12N5O10P2 + 2-(Formamido)-N1-(5-phospho-D-ribosyl)acetamidine + glu-L + 2 H+ + Phosphate
   Genes: Pcar_1327 and Pcar_1328

6. phosphoribosylaminoimidazole synthetase, EC 6.3.3.1
   ATP C10H12N5O13P3 + 2-(Formamido)-N1-(5-phospho-D-ribosyl)acetamidine -> ADP C10H12N5O10P2 + 5-amino-1-(5-phospho-D-ribosyl)imidazole + H+ + Phosphate
   Genes: Pcar_1293

7. adenylsuccinate lyase, EC 4.3.2.2
   N6-(1,2-Dicarboxyethyl)-AMP <-> AMP C10H12N5O7P + Fumarate
   Genes: Pcar_2646

8. adenylosuccinate synthetase, EC 6.3.4.4
   asp-L + GTP C10H12N5O14P3 + IMP C10H11N4O8P -> N6-(1,2-Dicarboxyethyl)-AMP + GDP C10H12N5O11P2 + 2 H+ + Phosphate
   Genes: Pcar_0203

9. aspartate carbamoyltransferase, EC 2.1.3.2
   asp-L + Carbamoyl phosphate -> N-Carbamoyl-L-aspartate + H+ + Phosphate
   Genes: Pcar_1615

10. dihydroorotase, EC 3.5.2.3
   (S)-Dihydroorotate + H2O <-> N-Carbamoyl-L-aspartate + H+
   Genes: Pcar_1614

11. CTP synthase (glutamine), EC 6.3.4.2
   ATP C10H12N5O13P3 + gln-L + H2O + UTP C9H11N2O15P3 -> ADP C10H12N5O10P2 + CTP C9H12N3O14P3 + glu-L + 2 H+ + Phosphate
   Genes: Pcar_1945

12. Phosphoribosylglycinamide formyltransferase 2, EC 2.1.2, 2.1.2.-
   ATP C10H12N5O13P3 + Formate + N1-(5-Phospho-D-ribosyl)glycinamide -> ADP C10H12N5O10P2 + N2-Formyl-N1-(5-phospho-D-ribosyl)glycinamide + H+ + Phosphate
   Genes: Pcar_1053

13. IMP dehydrogenase, EC 1.1.1.205
   H2O + IMP C10H11N4O8P + NAD+ -> H+ + NADH + Xanthosine 5'-phosphate
   Genes: Pcar_1217

14. GMP synthase, EC 6.3.5.2
   ATP C10H12N5O13P3 + Ammonium + Xanthosine 5'-phosphate -> AMP C10H12N5O7P + GMP C10H12N5O8P + 2 H+ + Diphosphate
   Genes: Pcar_1218

15. GMP synthase (glutamine-hydrolysing), EC 6.3.5.2
   ATP C10H12N5O13P3 + gln-L + H2O + Xanthosine 5'-phosphate -> AMP C10H12N5O7P + glu-L + GMP C10H12N5O8P + 2 H+ + Diphosphate
   Genes: Pcar_1218

16. orotidine-5'-phosphate decarboxylase, EC 4.1.1.23
   H+ + Orotidine 5'-phosphate -> CO2 + UMP C9H11N2O9P
   Genes: Pcar_0684

17. orotate phosphoribosyltransferase, EC 2.4.2.10
   Orotidine 5'-phosphate + Diphosphate <-> Orotate C5H3N2O4 + 5-Phospho-alpha-D-ribose 1-diphosphate
   Genes: Pcar_1325

18. glutamine phosphoribosyldiphosphate amidotransferase, EC 2.4.2.14
   gln-L + H2O + 5-Phospho-alpha-D-ribose 1-diphosphate -> glu-L + Diphosphate + 5-Phospho-beta-D-ribosylamine
   Genes: Pcar_1326

19. yUMP synthetase
   Alpha-D-Ribose 5-phosphate + Uracil <-> H2O + Pseudouridine 5 phosphate C9H11N2O9P
   Genes: Pcar_1559

Genes: Pcar_2646, Pcar_0203, Pcar_2232, Pcar_1615, Pcar_1945, Pcar_1614, Pcar_1292, Pcar_1053, Pcar_1326, Pcar_1218, Pcar_1217, Pcar_0684, Pcar_1325, Pcar_1293, Pcar_1327, Pcar_1328, Pcar_1559